Sulfur metabolism in Cryptobacterium curtum DSM 15641
Subsystem of AGORA 1.03 Cryptobacterium curtum DSM 15641, a genome-scale metabolic model of Cryptobacterium curtum DSM 15641. It holds 4 reactions and 10 genes.

- 2-Demethylmenaquinol 8 [cytosol] + Dimethyl sulfoxide [extracellular space] => 2-Demethylmenaquinone 8 [cytosol] + Dimethyl sulfide [extracellular space] + H2O [extracellular space]. Dimethyl sulfoxide reductase (2-demethylmenaquinone), encoded by 469378.4.peg.1134 and 469378.4.peg.1135 and 469378.4.peg.1136 and 469378.4.peg.1138.
- Dimethyl sulfoxide [extracellular space] + Menaquinol 8 [cytosol] => Dimethyl sulfide [extracellular space] + H2O [extracellular space] + Menaquinone 8 [cytosol]. Dimethyl sulfoxide reductase (Menaquinol), encoded by 469378.4.peg.1134 and 469378.4.peg.1135 and 469378.4.peg.1136 and 469378.4.peg.1138.
- H+ + NADPH + Oxidized thioredoxin <=> NADP+ + Reduced thioredoxin in the cytosol. Thioredoxin reductase (EC 1.8.1.9), encoded by g.1643.peg.1014 or g.1643.peg.652.
- 2 Reduced glutathione + thiosulfate(2-) <=> Oxidized glutathione + Hydrogen sulfide + Sulfite in the cytosol. Thiosulfate thiol sulfurtransferase, encoded by g.1643.peg.324 or g.1643.peg.565 or g.1643.peg.2 or g.1643.peg.321.